Peptidoglycan biosynthesis in Streptococcus sp. A12
Subsystem of 1759399.3 (emmamglass/PATHGENN), a genome-scale metabolic model of Streptococcus sp. A12. It holds 7 reactions and 9 genes.
The model file names no subsystems; reactions are grouped by the subsystem or pathway that their identifiers have in BiGG, VMH, KEGG or MetaCyc, so a group may be only a fragment of its pathway.
The model names genes by KEGG entries, such as stra:ATM98_04500. These are probably homologs, not this organism's own genes.

reaction | equation | compartment | EC | gene rule | PMID
Udp-N-Acetylmuramoyl-L-Alanyl-D-Glutamate:L-Lysine Gamma-Ligase (Adp-Forming) | L-Lysine + UDP-N-acetylmuramoyl-L-alanyl-D-glutamate + ATP → UDP-N-acetylmuramoyl-L-alanyl-D-glutamyl-L-lysine + ADP + Phosphate + H+ | cytosol | 6.3.2.7 | stra:ATM98_04500 | -
Udp-N-Acetylmuramoyl-L-Alanyl-D-Glutamyl-L-Lysine:Alanyl-D-Alanine Ligase (Adp-Forming) | UDP-N-acetylmuramoyl-L-alanyl-D-glutamyl-L-lysine + ATP + Ala-Ala ⇌ UDP-N-acetylmuramoyl-L-alanyl-D-glutamyl-L-lysyl-D-alanyl-D-alanine + ADP + Phosphate + H+ | cytosol | 6.3.2.10 | slac:SKTS_14590 or dsf:UWK_01734 or halk:CUU95_12670 or stra:ATM98_00825 | -
Undecaprenyl-diphosphate phosphohydrolase | Bactoprenyl diphosphate + H2O → Phosphate + 2 H+ + Undecaprenylphosphate | cytosol | 3.6.1.27 | stra:ATM98_08670 or stra:ATM98_04595 | -
Udpmurac(Oyl-L-Ala-D-Gamma-Glu-L-Lys-D-Ala-D-Ala):Undecaprenyl-Phosphate Phospho-N-Acetylmuramoyl-Pentapeptide-Transferase | UDPMurAc(oyl-L-Ala-D-gamma-Glu-L-Lys-D-Ala-D-Ala) + Undecaprenylphosphate ⇌ MurAc(oyl-L-Ala-D-gamma-Glu-L-Lys-D-Ala-D-Ala)-diphospho- undecaprenol + UMP | cytosol | 2.7.8.13 | stra:ATM98_09025 | -
Udp-N-Acetylmuramoyl-L-Alanyl-Gamma-D-Glutamyl-Meso-2,6-Diaminopimeloyl-D-Alanyl-D-Alanine:Undecaprenyl-Phosphate Phospho-N-Acetylmuramoyl-Pentapeptide-Transferase | Undecaprenylphosphate + UDP-N-acetylmuramoyl-L-alanyl-D-glutamyl-6-carboxy-L-lysyl-D-alanyl- D-alanine ⇌ UMP + Undecaprenyl-diphospho-N-acetylmuramoyl-L-alanyl-D-glutamyl-meso-2-6-diaminopimeloyl-D-alanyl-D-alanine | cytosol | 2.7.8.13 | stra:ATM98_09025 | -
Udp-N-Acetyl-D-Glucosamine:Undecaprenyl-Diphospho-N-Acetylmuramoyl-L-Alanyl-Gamma-D-Glutamyl-Meso-2,6-Diaminopimeloyl-D-Alanyl-D-Alanine 4-Beta-N-Acetylglucosaminlytransferase | Undecaprenyl-diphospho-N-acetylmuramoyl-L-alanyl-D-glutamyl-meso-2-6-diaminopimeloyl-D-alanyl-D-alanine + UDP-N-acetylglucosamine ⇌ Undecaprenyl-diphospho-N-acetylmuramoyl--N-acetylglucosamine-L-ala-D-glu-meso-2-6-diaminopimeloyl-D-ala-D-ala + UDP | cytosol | 2.4.1.227 | stra:ATM98_00390 | -
Udp-N-Acetyl-D-Glucosamine:N-Acetyl-Alpha-D-Muramyl(Oyl-L-Ala-Gamma-D-Glu-L-Lys-D-Ala-D-Ala)-Diphosphoundecaprenol 4-Beta-N-Acetylglucosaminlytransferase | MurAc(oyl-L-Ala-D-gamma-Glu-L-Lys-D-Ala-D-Ala)-diphospho- undecaprenol + UDP-N-acetylglucosamine ⇌ Undecaprenyl-diphospho-N-acetylmuramoyl-(N-acetylglucosamine)-L-alanyl-gamma-D-glutamyl-L-lysyl-D-alanyl-D-alanine + UDP | cytosol | 2.4.1.227 | stra:ATM98_00390 | -

Genes: slac:SKTS_14590, dsf:UWK_01734, halk:CUU95_12670, stra:ATM98_00825, stra:ATM98_00390, stra:ATM98_04500, stra:ATM98_08670, stra:ATM98_04595, stra:ATM98_09025